Path2Models BMID000000141924: Butanoate metabolism
Organism: Salmonella paratyphi C (strain RKS4594)
22 reactions and 42 genes.
The model assigns no subsystems; reactions are grouped by the KEGG pathway of their KEGG reaction, so a group may be only a fragment of its pathway. Arrows are two-way because the pipeline did not curate directions.

- H(+) + crotonoyl-CoA(4-) + FADH2 ⇌ H(+) + butanoyl-CoA + FAD in the intracellular. Butanoyl-CoA:oxygen 2-oxidoreductase (EC 1.3.3.6, 1.3.8.1, 1.3.8.7, 1.3.99.-, 1.3.99.2, 1.3.99.3), encoded by SPC_0320 or SPC_0856. KEGG R01175.
- H(+) + NADH(2-) + butanoyl-CoA ⇌ butanal + CoA + NAD(+) in the intracellular. butanal:NAD+ oxidoreductase (CoA-acylating) (EC 1.2.1.10, 1.2.1.57), encoded by SPC_1980. KEGG R01172.
- H(+) + NADH(2-) + butanal ⇌ butan-1-ol + NAD(+) in the intracellular. R03544 (EC 1.1.1.-), encoded by SPC_2186. KEGG R03544.
- H(+) + butanal + NADPH ⇌ butan-1-ol + NADP(+) in the intracellular. R03545 (EC 1.1.1.-), encoded by SPC_2186. KEGG R03545.
- 2 H(+) + succinate(2-) + NADPH ⇌ 4-oxobutanoate + H2O + NADP(+) in the intracellular. Succinate-semialdehyde:NADP+ oxidoreductase (EC 1.2.1.16, 1.2.1.79), encoded by SPC_2834 or MetaCyc_GH9O_1777_MONOMER or MetaCyc_GH9O_3459_MONOMER. KEGG R00714.
- H(+) + acetoacetyl-CoA(4-) + NADPH ⇌ (S)-3-hydroxybutanoyl-CoA(4-) + NADP(+) in the intracellular. (S)-3-Hydroxybutanoyl-CoA:NADP+ oxidoreductase (EC 1.1.1.157, 1.1.1.35), encoded by SPC_1317 or SPC_4090. KEGG R01976.
- H(+) + NADH(2-) + acetoacetyl-CoA(4-) ⇌ (S)-3-hydroxybutanoyl-CoA(4-) + NAD(+) in the intracellular. (S)-3-Hydroxybutanoyl-CoA:NAD+ oxidoreductase (EC 1.1.1.157, 1.1.1.211, 1.1.1.35), encoded by SPC_1317 or SPC_4090. KEGG R01975.
- H2O + crotonoyl-CoA(4-) ⇌ (S)-3-hydroxybutanoyl-CoA(4-) in the intracellular. (S)-3-Hydroxybutanoyl-CoA hydro-lyase (EC 4.2.1.-, 4.2.1.116, 4.2.1.17, 4.2.1.55), encoded by SPC_1317 or SPC_4090. KEGG R03026.
- (R)-3-hydroxybutanoyl-CoA(4-) ⇌ (S)-3-hydroxybutanoyl-CoA(4-) in the intracellular. (S)-3-Hydroxybutanoyl-CoA 3-epimerase (EC 5.1.2.3), encoded by SPC_1317 or SPC_4090. KEGG R03276.
- 2 H(+) + NADH(2-) + succinate(2-) ⇌ 4-oxobutanoate + H2O + NAD(+) in the intracellular. Succinate-semialdehyde:NAD+ oxidoreductase (EC 1.2.1.16, 1.2.1.24), encoded by SPC_2834. KEGG R00713.
- H(+) + NADH(2-) + crotonoyl-CoA(4-) ⇌ butanoyl-CoA + NAD(+) in the intracellular. Butanoyl-CoA:(acceptor) 2,3-oxidoreductase (EC 1.3.1.44, 1.3.8.1, 1.3.99.2), encoded by SPC_0320 or SPC_0856. KEGG R01171.
- acetyl-CoA(4-) + butyrate ⇌ butanoyl-CoA + acetate in the intracellular. Butanoyl-CoA:acetate CoA-transferase (EC 2.8.3.8), encoded by MetaCyc_GH9O_3878_MONOMER. KEGG R01179.
- H(+) + butanoyl-CoA + NADPH ⇌ butanal + CoA + NADP(+) in the intracellular. butanal:NADP+ oxidoreductase (CoA-acylating) (EC 1.2.1.10, 1.2.1.57), encoded by MetaCyc_GH9O_1491_MONOMER. KEGG R01173.
- 4-oxobutanoate + L-glutamate ⇌ 4-aminobutanoate + 2-oxoglutarate in the intracellular. 4-aminobutanoate:2-oxoglutarate aminotransferase (EC 2.6.1.19), encoded by SPC_2835 or MetaCyc_GH9O_3460_MONOMER. KEGG R01648.
- 4-oxobutanoate + L-alanine zwitterion ⇌ 4-aminobutanoate + pyruvate in the intracellular. 4-aminobutyrate transaminase (pyruvate dependent) (EC 2.6.1.-, 2.6.1.96), encoded by SPC_2835. KEGG R10178.
- H(+) + 2 pyruvate ⇌ CO(2) + 2-acetyllactate in the intracellular. pyruvate:pyruvate acetaldehydetransferase (decarboxylating) (EC 2.2.1.6, 4.1.3.18), encoded by SPC_0125 or SPC_0126 or SPC_3876 or SPC_3877 or SPC_4014 or SPC_4015 or MetaCyc_GH9O_146_MONOMER or MetaCyc_GH9O_147_MONOMER or MetaCyc_GH9O_4707_MONOMER or MetaCyc_GH9O_4708_MONOMER or MetaCyc_GH9O_4836_MONOMER or MetaCyc_GH9O_4837_MONOMER. KEGG R00006, R00226.
- H(+) + CO(2) + reduced ferredoxin + acetyl-CoA(4-) ⇌ CoA + oxidized ferredoxin + pyruvate in the intracellular. pyruvate:ferredoxin 2-oxidoreductase (CoA-acetylating) (EC 1.2.7.-, 1.2.7.1), encoded by SPC_0163 or SPC_0164 or SPC_0840 or SPC_0972 or SPC_3317 or SPC_4223 or SPC_2084. KEGG R01196.
- CoA + pyruvate ⇌ acetyl-CoA(4-) + formate in the intracellular. Acetyl-CoA:formate C-acetyltransferase (EC 1.97.1.4, 2.3.1.54), encoded by SPC_0840 or SPC_0972 or SPC_3317 or SPC_4223 or SPC_0163 or SPC_0164 or MetaCyc_GH9O_5087_MONOMER. KEGG R00212.
- CoA + acetoacetyl-CoA(4-) ⇌ 2 acetyl-CoA(4-) in the intracellular. Acetyl-CoA:acetyl-CoA C-acetyltransferase (EC 2.3.1.16, 2.3.1.9), encoded by SPC_3078. KEGG R00238.
- succinate(2-) + Ubiquinone ⇌ Ubiquinol + fumarate(2-) in the intracellular. Succinate:ubiquinone oxidoreductase (EC 1.3.5.1), encoded by SPC_0729 or SPC_0730 or SPC_0731 or SPC_0732 or SPC_4490 or SPC_4491 or SPC_4492 or SPC_4493. KEGG R02164.
- fumarate(2-) ⇌ maleate(2-) in the intracellular. Maleate cis-trans-isomerase (EC 5.2.1.1), no gene assigned. KEGG R01087.
- H2O + crotonoyl-CoA(4-) ⇌ (R)-3-hydroxybutanoyl-CoA(4-) in the intracellular. (3R)-3-Hydroxybutanoyl-CoA hydro-lyase (EC 1.1.1.36, 4.2.1.55), no gene assigned. KEGG R03027.

Genes: SPC_0320, SPC_0856, SPC_1317, SPC_4090, SPC_3078, SPC_2834, MetaCyc_GH9O_1777_MONOMER, MetaCyc_GH9O_3459_MONOMER, SPC_2835, MetaCyc_GH9O_3460_MONOMER, SPC_0125, SPC_0126, SPC_3876, SPC_3877, SPC_4014, SPC_4015, MetaCyc_GH9O_146_MONOMER, MetaCyc_GH9O_147_MONOMER, MetaCyc_GH9O_4707_MONOMER, MetaCyc_GH9O_4708_MONOMER, MetaCyc_GH9O_4836_MONOMER, MetaCyc_GH9O_4837_MONOMER, SPC_0840, SPC_0972, SPC_3317, SPC_4223, SPC_0163, SPC_0164, MetaCyc_GH9O_5087_MONOMER, SPC_1980, SPC_2186, SPC_2084, SPC_0729, SPC_0730, SPC_0731, SPC_0732, SPC_4490, SPC_4491, SPC_4492, SPC_4493, MetaCyc_GH9O_3878_MONOMER, MetaCyc_GH9O_1491_MONOMER